One subsystem of ecModel (SysBioChalmers/EnzymeConstrained_humanModels), a genome-scale metabolic model of Homo sapiens: 3437 reactions and 344 genes (part 2 of 15).

240. Arachidonate (N-C18:1) Transport by FATP (arm)
   arachidonate [extracellular] + ATP [cytosol] + CoA [cytosol] => pmet_ARACHDFATPtc [extracellular]
   Genes: SLC27A1 or SLC27A4

241. Arachidonate (N-C18:1) Transport by FATP (No1)
   4.6296e-05 prot_Q6PCB7 [extracellular] + pmet_ARACHDFATPtc [extracellular] => AMP [cytosol] + arachidonyl-CoA [cytosol] + PPi [cytosol]
   Genes: SLC27A1

242. HMR_3014
   arachidonyl-CoA [cytosol] + ATP [cytosol] + H2O [cytosol] => ADP [cytosol] + arachidonyl-CoA [peroxisome] + Pi [cytosol]
   Genes: IDH3G or ABCD1 or SLC6A8 or SSR4 or BCAP31 or PLXNB3 or L1CAM

243. ATP-Binding Cassette (ABC) Tcdb:3.A.1.203.3
   arachidonyl-CoA [cytosol] + ATP [cytosol] + H2O [cytosol] => ADP [cytosol] + arachidonyl-CoA [peroxisome] + H+ [cytosol] + Pi [cytosol]
   Genes: ABCD1

244. Arachidonate (N-C18:1) Transport by FATP (No2)
   4.6296e-05 prot_Q6P1M0 [extracellular] + pmet_ARACHDFATPtc [extracellular] => AMP [cytosol] + arachidonyl-CoA [cytosol] + PPi [cytosol]
   Genes: SLC27A4

245. HMR_5442
   ATP [cytosol] + GSH [cytosol] + H2O [cytosol] => ADP [cytosol] + GSH [extracellular] + Pi [cytosol]
   Genes: ABCC5

246. HMR_6220
   20-hydroxy-arachidonate [cytosol] + GSH [extracellular] + HCO3- [extracellular] => 20-hydroxy-arachidonate [extracellular] + GSH [cytosol] + HCO3- [cytosol]
   Genes: SLCO2A1

247. (reversible)
   20-hydroxy-arachidonate [extracellular] + GSH [cytosol] + HCO3- [cytosol] => 20-hydroxy-arachidonate [cytosol] + GSH [extracellular] + HCO3- [extracellular]
   Genes: SLCO2A1

248. (reversible)
   GSH [extracellular] + HCO3- [extracellular] + LTD4 [cytosol] => GSH [cytosol] + HCO3- [cytosol] + LTD4 [extracellular]
   Genes: SLCO2A1

249. HMR_6219
   GSH [cytosol] + HCO3- [cytosol] + LTD4 [extracellular] => GSH [extracellular] + HCO3- [extracellular] + LTD4 [cytosol]
   Genes: SLCO2A1

250. (reversible)
   GSH [extracellular] + HCO3- [extracellular] + leukotriene A4 [cytosol] => GSH [cytosol] + HCO3- [cytosol] + leukotriene A4 [extracellular]
   Genes: SLCO2A1

251. HMR_6221
   GSH [cytosol] + HCO3- [cytosol] + leukotriene A4 [extracellular] => GSH [extracellular] + HCO3- [extracellular] + leukotriene A4 [cytosol]
   Genes: SLCO2A1

252. (reversible)
   GSH [extracellular] + HCO3- [extracellular] + leukotriene B4 [cytosol] => GSH [cytosol] + HCO3- [cytosol] + leukotriene B4 [extracellular]
   Genes: SLCO2A1

253. HMR_6222
   GSH [cytosol] + HCO3- [cytosol] + leukotriene B4 [extracellular] => GSH [extracellular] + HCO3- [extracellular] + leukotriene B4 [cytosol]
   Genes: SLCO2A1

254. (reversible)
   GSH [extracellular] + HCO3- [extracellular] + leukotriene F4 [cytosol] => GSH [cytosol] + HCO3- [cytosol] + leukotriene F4 [extracellular]
   Genes: SLCO2A1

255. HMR_6223
   GSH [cytosol] + HCO3- [cytosol] + leukotriene F4 [extracellular] => GSH [extracellular] + HCO3- [extracellular] + leukotriene F4 [cytosol]
   Genes: SLCO2A1

256. (reversible)
   GSH [extracellular] + HCO3- [extracellular] + prostaglandin A1 [cytosol] => GSH [cytosol] + HCO3- [cytosol] + prostaglandin A1 [extracellular]
   Genes: SLCO2A1

257. HMR_6224
   GSH [cytosol] + HCO3- [cytosol] + prostaglandin A1 [extracellular] => GSH [extracellular] + HCO3- [extracellular] + prostaglandin A1 [cytosol]
   Genes: SLCO2A1

258. (reversible)
   GSH [extracellular] + HCO3- [extracellular] + prostaglandin A2 [cytosol] => GSH [cytosol] + HCO3- [cytosol] + prostaglandin A2 [extracellular]
   Genes: SLCO2A1

259. HMR_6225
   GSH [cytosol] + HCO3- [cytosol] + prostaglandin A2 [extracellular] => GSH [extracellular] + HCO3- [extracellular] + prostaglandin A2 [cytosol]
   Genes: SLCO2A1

260. (reversible)
   GSH [extracellular] + HCO3- [extracellular] + prostaglandin B1 [cytosol] => GSH [cytosol] + HCO3- [cytosol] + prostaglandin B1 [extracellular]
   Genes: SLCO2A1

261. HMR_6226
   GSH [cytosol] + HCO3- [cytosol] + prostaglandin B1 [extracellular] => GSH [extracellular] + HCO3- [extracellular] + prostaglandin B1 [cytosol]
   Genes: SLCO2A1

262. (reversible)
   GSH [extracellular] + HCO3- [extracellular] + prostaglandin B2 [cytosol] => GSH [cytosol] + HCO3- [cytosol] + prostaglandin B2 [extracellular]
   Genes: SLCO2A1

263. HMR_6227
   GSH [cytosol] + HCO3- [cytosol] + prostaglandin B2 [extracellular] => GSH [extracellular] + HCO3- [extracellular] + prostaglandin B2 [cytosol]
   Genes: SLCO2A1

264. (reversible)
   GSH [extracellular] + HCO3- [extracellular] + prostaglandin C1 [cytosol] => GSH [cytosol] + HCO3- [cytosol] + prostaglandin C1 [extracellular]
   Genes: SLCO2A1

265. HMR_6228
   GSH [cytosol] + HCO3- [cytosol] + prostaglandin C1 [extracellular] => GSH [extracellular] + HCO3- [extracellular] + prostaglandin C1 [cytosol]
   Genes: SLCO2A1

266. (reversible)
   GSH [extracellular] + HCO3- [extracellular] + prostaglandin C2 [cytosol] => GSH [cytosol] + HCO3- [cytosol] + prostaglandin C2 [extracellular]
   Genes: SLCO2A1

267. HMR_6229
   GSH [cytosol] + HCO3- [cytosol] + prostaglandin C2 [extracellular] => GSH [extracellular] + HCO3- [extracellular] + prostaglandin C2 [cytosol]
   Genes: SLCO2A1

268. (reversible)
   GSH [extracellular] + HCO3- [extracellular] + prostaglandin D1 [cytosol] => GSH [cytosol] + HCO3- [cytosol] + prostaglandin D1 [extracellular]
   Genes: SLCO2A1

269. HMR_6230
   GSH [cytosol] + HCO3- [cytosol] + prostaglandin D1 [extracellular] => GSH [extracellular] + HCO3- [extracellular] + prostaglandin D1 [cytosol]
   Genes: SLCO2A1

270. (reversible)
   GSH [extracellular] + HCO3- [extracellular] + prostaglandin D2 [cytosol] => GSH [cytosol] + HCO3- [cytosol] + prostaglandin D2 [extracellular]
   Genes: SLCO2A1

271. HMR_6231
   GSH [cytosol] + HCO3- [cytosol] + prostaglandin D2 [extracellular] => GSH [extracellular] + HCO3- [extracellular] + prostaglandin D2 [cytosol]
   Genes: SLCO2A1

272. (reversible)
   GSH [extracellular] + HCO3- [extracellular] + prostaglandin D3 [cytosol] => GSH [cytosol] + HCO3- [cytosol] + prostaglandin D3 [extracellular]
   Genes: SLCO2A1

273. HMR_6232
   GSH [cytosol] + HCO3- [cytosol] + prostaglandin D3 [extracellular] => GSH [extracellular] + HCO3- [extracellular] + prostaglandin D3 [cytosol]
   Genes: SLCO2A1

274. (reversible)
   GSH [extracellular] + HCO3- [extracellular] + prostaglandin E1 [cytosol] => GSH [cytosol] + HCO3- [cytosol] + prostaglandin E1 [extracellular]
   Genes: SLCO2A1

275. HMR_6233
   GSH [cytosol] + HCO3- [cytosol] + prostaglandin E1 [extracellular] => GSH [extracellular] + HCO3- [extracellular] + prostaglandin E1 [cytosol]
   Genes: SLCO2A1

276. (reversible)
   GSH [extracellular] + HCO3- [extracellular] + prostaglandin E3 [cytosol] => GSH [cytosol] + HCO3- [cytosol] + prostaglandin E3 [extracellular]
   Genes: SLCO2A1

277. HMR_6234
   GSH [cytosol] + HCO3- [cytosol] + prostaglandin E3 [extracellular] => GSH [extracellular] + HCO3- [extracellular] + prostaglandin E3 [cytosol]
   Genes: SLCO2A1

278. (reversible)
   GSH [extracellular] + HCO3- [extracellular] + prostaglandin F1alpha [cytosol] => GSH [cytosol] + HCO3- [cytosol] + prostaglandin F1alpha [extracellular]
   Genes: SLCO2A1

279. HMR_6235
   GSH [cytosol] + HCO3- [cytosol] + prostaglandin F1alpha [extracellular] => GSH [extracellular] + HCO3- [extracellular] + prostaglandin F1alpha [cytosol]
   Genes: SLCO2A1

280. (reversible)
   GSH [extracellular] + HCO3- [extracellular] + prostaglandin F2alpha [cytosol] => GSH [cytosol] + HCO3- [cytosol] + prostaglandin F2alpha [extracellular]
   Genes: SLCO2A1

281. HMR_6236
   GSH [cytosol] + HCO3- [cytosol] + prostaglandin F2alpha [extracellular] => GSH [extracellular] + HCO3- [extracellular] + prostaglandin F2alpha [cytosol]
   Genes: SLCO2A1

282. (reversible)
   GSH [extracellular] + HCO3- [extracellular] + prostaglandin F2beta [cytosol] => GSH [cytosol] + HCO3- [cytosol] + prostaglandin F2beta [extracellular]
   Genes: SLCO2A1

283. HMR_6237
   GSH [cytosol] + HCO3- [cytosol] + prostaglandin F2beta [extracellular] => GSH [extracellular] + HCO3- [extracellular] + prostaglandin F2beta [cytosol]
   Genes: SLCO2A1

284. (reversible)
   GSH [extracellular] + HCO3- [extracellular] + prostaglandin G2 [cytosol] => GSH [cytosol] + HCO3- [cytosol] + prostaglandin G2 [extracellular]
   Genes: SLCO2A1

285. HMR_6238
   GSH [cytosol] + HCO3- [cytosol] + prostaglandin G2 [extracellular] => GSH [extracellular] + HCO3- [extracellular] + prostaglandin G2 [cytosol]
   Genes: SLCO2A1

286. (reversible)
   GSH [extracellular] + HCO3- [extracellular] + prostaglandin H2 [cytosol] => GSH [cytosol] + HCO3- [cytosol] + prostaglandin H2 [extracellular]
   Genes: SLCO2A1

287. HMR_6239
   GSH [cytosol] + HCO3- [cytosol] + prostaglandin H2 [extracellular] => GSH [extracellular] + HCO3- [extracellular] + prostaglandin H2 [cytosol]
   Genes: SLCO2A1

288. (reversible)
   GSH [extracellular] + HCO3- [extracellular] + prostaglandin I2 [cytosol] => GSH [cytosol] + HCO3- [cytosol] + prostaglandin I2 [extracellular]
   Genes: SLCO2A1

289. HMR_6240
   GSH [cytosol] + HCO3- [cytosol] + prostaglandin I2 [extracellular] => GSH [extracellular] + HCO3- [extracellular] + prostaglandin I2 [cytosol]
   Genes: SLCO2A1

290. Resistance-Nodulation-Cell Division (Rnd) Tcdb:2.A.60.1.2 (reversible)
   10-HETE [cytosol] + GSH [extracellular] + HCO3- [extracellular] => GSH [cytosol] + HCO3- [cytosol] + 10-HETE [extracellular]
   Genes: SLCO2A1

291. Resistance-Nodulation-Cell Division (Rnd) Tcdb:2.A.60.1.2
   GSH [cytosol] + HCO3- [cytosol] + 10-HETE [extracellular] => 10-HETE [cytosol] + GSH [extracellular] + HCO3- [extracellular]
   Genes: SLCO2A1

292. Transport of Taurodeoxycholate, Antiport with Bicarbonate
   HCO3- [extracellular] + taurodeoxycholate [cytosol] => HCO3- [cytosol] + taurodeoxycholate [extracellular]

293. HMR_1878
   HCO3- [cytosol] + taurocholate [extracellular] => HCO3- [extracellular] + taurocholate [cytosol]
   Genes: SLCO4A1 or SLCO1B3

294. Transport of 5Beta-Cholestane-3Alpha, 7Alpha, 12Alpha, 24S, 25-Pentol, Atiport with Bicarbonate
   HCO3- [extracellular] + 5beta-cholestane-3alpha,7alpha,12alpha,24s,25-pentol [cytosol] => HCO3- [cytosol] + 5beta-cholestane-3alpha,7alpha,12alpha,24s,25-pentol [extracellular]

295. Transport of 5Beta-Cholestane-3Alpha, 7Alpha, 12Alpha, 24S, 25-Pentol, Atiport with Bicarbonate (reversible)
   HCO3- [cytosol] + 5beta-cholestane-3alpha,7alpha,12alpha,24s,25-pentol [extracellular] => HCO3- [extracellular] + 5beta-cholestane-3alpha,7alpha,12alpha,24s,25-pentol [cytosol]

296. Transport of 5Beta-Cholestane-3Alpha, 7Alpha, 12Alpha, 24S, 25-Pentol, Active Transport
   ATP [cytosol] + H2O [cytosol] + 5beta-cholestane-3alpha,7alpha,12alpha,24s,25-pentol [cytosol] => ADP [cytosol] + H+ [cytosol] + Pi [cytosol] + 5beta-cholestane-3alpha,7alpha,12alpha,24s,25-pentol [extracellular]
   Genes: ABCC3

297. (reversible)
   glutathionyl-leukotriene C4 [extracellular] + HCO3- [extracellular] + noradrenaline [cytosol] => glutathionyl-leukotriene C4 [cytosol] + HCO3- [cytosol] + noradrenaline [extracellular]
   Genes: SLCO1B3

298. HMR_1898
   glutathionyl-leukotriene C4 [cytosol] + HCO3- [cytosol] + noradrenaline [extracellular] => glutathionyl-leukotriene C4 [extracellular] + HCO3- [extracellular] + noradrenaline [cytosol]
   Genes: SLCO1B3

299. (reversible)
   glutathionyl-leukotriene C4 [extracellular] + HCO3- [extracellular] + serotonin [cytosol] => glutathionyl-leukotriene C4 [cytosol] + HCO3- [cytosol] + serotonin [extracellular]
   Genes: SLCO1B3

300. HMR_1901
   glutathionyl-leukotriene C4 [cytosol] + HCO3- [cytosol] + serotonin [extracellular] => glutathionyl-leukotriene C4 [extracellular] + HCO3- [extracellular] + serotonin [cytosol]
   Genes: SLCO1B3

301. (reversible)
   acetylcholine [cytosol] + glutathionyl-leukotriene C4 [extracellular] + HCO3- [extracellular] => acetylcholine [extracellular] + glutathionyl-leukotriene C4 [cytosol] + HCO3- [cytosol]
   Genes: SLCO1B3

302. HMR_1904
   acetylcholine [extracellular] + glutathionyl-leukotriene C4 [cytosol] + HCO3- [cytosol] => acetylcholine [cytosol] + glutathionyl-leukotriene C4 [extracellular] + HCO3- [extracellular]
   Genes: SLCO1B3

303. (reversible)
   acetylcholine [cytosol] + HCO3- [extracellular] + S-glutathionyl-2-4-dinitrobenzene [extracellular] => acetylcholine [extracellular] + HCO3- [cytosol] + S-glutathionyl-2-4-dinitrobenzene [cytosol]
   Genes: SLCO1B3

304. HMR_1905
   acetylcholine [extracellular] + HCO3- [cytosol] + S-glutathionyl-2-4-dinitrobenzene [cytosol] => acetylcholine [cytosol] + HCO3- [extracellular] + S-glutathionyl-2-4-dinitrobenzene [extracellular]
   Genes: SLCO1B3

305. (reversible)
   acetylcholine [cytosol] + HCO3- [extracellular] + S-glutathionyl-ethacrynic acid [extracellular] => acetylcholine [extracellular] + HCO3- [cytosol] + S-glutathionyl-ethacrynic acid [cytosol]
   Genes: SLCO1B3

306. HMR_1906
   acetylcholine [extracellular] + HCO3- [cytosol] + S-glutathionyl-ethacrynic acid [cytosol] => acetylcholine [cytosol] + HCO3- [extracellular] + S-glutathionyl-ethacrynic acid [extracellular]
   Genes: SLCO1B3

307. (reversible)
   HCO3- [extracellular] + noradrenaline [cytosol] + S-glutathionyl-2-4-dinitrobenzene [extracellular] => HCO3- [cytosol] + noradrenaline [extracellular] + S-glutathionyl-2-4-dinitrobenzene [cytosol]
   Genes: SLCO1B3

308. HMR_1899
   HCO3- [cytosol] + noradrenaline [extracellular] + S-glutathionyl-2-4-dinitrobenzene [cytosol] => HCO3- [extracellular] + noradrenaline [cytosol] + S-glutathionyl-2-4-dinitrobenzene [extracellular]
   Genes: SLCO1B3

309. (reversible)
   HCO3- [extracellular] + noradrenaline [cytosol] + S-glutathionyl-ethacrynic acid [extracellular] => HCO3- [cytosol] + noradrenaline [extracellular] + S-glutathionyl-ethacrynic acid [cytosol]
   Genes: SLCO1B3

310. HMR_1900
   HCO3- [cytosol] + noradrenaline [extracellular] + S-glutathionyl-ethacrynic acid [cytosol] => HCO3- [extracellular] + noradrenaline [cytosol] + S-glutathionyl-ethacrynic acid [extracellular]
   Genes: SLCO1B3

311. (reversible)
   HCO3- [extracellular] + serotonin [cytosol] + S-glutathionyl-2-4-dinitrobenzene [extracellular] => HCO3- [cytosol] + serotonin [extracellular] + S-glutathionyl-2-4-dinitrobenzene [cytosol]
   Genes: SLCO1B3

312. HMR_1902
   HCO3- [cytosol] + serotonin [extracellular] + S-glutathionyl-2-4-dinitrobenzene [cytosol] => HCO3- [extracellular] + serotonin [cytosol] + S-glutathionyl-2-4-dinitrobenzene [extracellular]
   Genes: SLCO1B3

313. (reversible)
   HCO3- [extracellular] + serotonin [cytosol] + S-glutathionyl-ethacrynic acid [extracellular] => HCO3- [cytosol] + serotonin [extracellular] + S-glutathionyl-ethacrynic acid [cytosol]
   Genes: SLCO1B3

314. HMR_1903
   HCO3- [cytosol] + serotonin [extracellular] + S-glutathionyl-ethacrynic acid [cytosol] => HCO3- [extracellular] + serotonin [cytosol] + S-glutathionyl-ethacrynic acid [extracellular]
   Genes: SLCO1B3

315. (reversible)
   dopamine [cytosol] + glutathionyl-leukotriene C4 [extracellular] + HCO3- [extracellular] => dopamine [extracellular] + glutathionyl-leukotriene C4 [cytosol] + HCO3- [cytosol]
   Genes: SLCO1B3

316. HMR_1907
   dopamine [extracellular] + glutathionyl-leukotriene C4 [cytosol] + HCO3- [cytosol] => dopamine [cytosol] + glutathionyl-leukotriene C4 [extracellular] + HCO3- [extracellular]
   Genes: SLCO1B3

317. HMR_6732
   dopamine [cytosol] => dopamine [extracellular]
   Genes: SLC29A4

318. HMR_1908
   dopamine [extracellular] + HCO3- [cytosol] + S-glutathionyl-2-4-dinitrobenzene [cytosol] => dopamine [cytosol] + HCO3- [extracellular] + S-glutathionyl-2-4-dinitrobenzene [extracellular]
   Genes: SLCO1B3

319. HMR_7636
   2 ATP [cytosol] + 3 dopamine [cytosol] + 2 H2O [cytosol] => 2 ADP [cytosol] + 3 dopamine [extracellular] + 2 Pi [cytosol]
   Genes: SLC18A2

320. HMR_1909
   dopamine [extracellular] + HCO3- [cytosol] + S-glutathionyl-ethacrynic acid [cytosol] => dopamine [cytosol] + HCO3- [extracellular] + S-glutathionyl-ethacrynic acid [extracellular]
   Genes: SLCO1B3

321. Secretion of Dopamine via Secretory Vesicle (ATP Driven), EC 2.1.1.6
   ATP [cytosol] + dopamine [cytosol] + H2O [cytosol] => ADP [cytosol] + dopamine [extracellular] + H+ [cytosol] + Pi [cytosol]
   Genes: SLC18A2

322. Dopa Transport by Ent4
   dopamine [extracellular] + H+ [extracellular] => dopamine [cytosol] + H+ [cytosol]
   Genes: SLC29A4

323. (reversible)
   dopamine [cytosol] + HCO3- [extracellular] + S-glutathionyl-2-4-dinitrobenzene [extracellular] => dopamine [extracellular] + HCO3- [cytosol] + S-glutathionyl-2-4-dinitrobenzene [cytosol]
   Genes: SLCO1B3

324. (reversible)
   dopamine [extracellular] => dopamine [cytosol]
   Genes: SLC29A4

325. (reversible)
   dopamine [cytosol] + HCO3- [extracellular] + S-glutathionyl-ethacrynic acid [extracellular] => dopamine [extracellular] + HCO3- [cytosol] + S-glutathionyl-ethacrynic acid [cytosol]
   Genes: SLCO1B3

326. HMR_1914
   HCO3- [cytosol] + sulfate [extracellular] => HCO3- [extracellular] + sulfate [cytosol]
   Genes: SLC26A1 or SLC26A2 or SLC26A11

327. (reversible)
   glutathionyl-leukotriene C4 [extracellular] + HCO3- [extracellular] + lithocholate [cytosol] => glutathionyl-leukotriene C4 [cytosol] + HCO3- [cytosol] + lithocholate [extracellular]
   Genes: SLCO1A2 and SLCO1B3

328. HMR_5443
   ATP [cytosol] + glutathionyl-leukotriene C4 [cytosol] + H2O [cytosol] => ADP [cytosol] + glutathionyl-leukotriene C4 [extracellular] + Pi [cytosol]
   Genes: ABCC5

329. (reversible)
   glutathionyl-leukotriene C4 [extracellular] + HCO3- [extracellular] + tauroursodeoxycholate [cytosol] => glutathionyl-leukotriene C4 [cytosol] + HCO3- [cytosol] + tauroursodeoxycholate [extracellular]
   Genes: SLCO1A2 and SLCO1B3

330. HMR_6068
   glutathionyl-leukotriene C4 [cytosol] + HCO3- [cytosol] + lithocholate [extracellular] => glutathionyl-leukotriene C4 [extracellular] + HCO3- [extracellular] + lithocholate [cytosol]
   Genes: SLCO1A2 and SLCO1B3

331. (reversible)
   glutathionyl-leukotriene C4 [extracellular] + HCO3- [extracellular] + sulfotaurolithocholate [cytosol] => glutathionyl-leukotriene C4 [cytosol] + HCO3- [cytosol] + sulfotaurolithocholate [extracellular]
   Genes: SLCO1A2 and SLCO1B3

332. HMR_6080
   glutathionyl-leukotriene C4 [cytosol] + HCO3- [cytosol] + tauroursodeoxycholate [extracellular] => glutathionyl-leukotriene C4 [extracellular] + HCO3- [extracellular] + tauroursodeoxycholate [cytosol]
   Genes: SLCO1A2 and SLCO1B3

333. (reversible)
   glycoursodeoxycholate [cytosol] + HCO3- [extracellular] + S-glutathionyl-ethacrynic acid [extracellular] => glycoursodeoxycholate [extracellular] + HCO3- [cytosol] + S-glutathionyl-ethacrynic acid [cytosol]
   Genes: SLCO1A2 and SLCO1B3

334. HMR_6085
   glycoursodeoxycholate [extracellular] + HCO3- [cytosol] + S-glutathionyl-ethacrynic acid [cytosol] => glycoursodeoxycholate [cytosol] + HCO3- [extracellular] + S-glutathionyl-ethacrynic acid [extracellular]
   Genes: SLCO1A2 and SLCO1B3

335. (reversible)
   bilirubin-bisglucuronoside [cytosol] + HCO3- [extracellular] + S-glutathionyl-2-4-dinitrobenzene [extracellular] => bilirubin-bisglucuronoside [extracellular] + HCO3- [cytosol] + S-glutathionyl-2-4-dinitrobenzene [cytosol]
   Genes: SLCO1B1

336. HMR_6137
   bilirubin-bisglucuronoside [extracellular] + HCO3- [cytosol] + S-glutathionyl-2-4-dinitrobenzene [cytosol] => bilirubin-bisglucuronoside [cytosol] + HCO3- [extracellular] + S-glutathionyl-2-4-dinitrobenzene [extracellular]
   Genes: SLCO1B1

337. Bilirubin Beta-Diglucuronide Transport Mdr
   ATP [cytosol] + bilirubin-bisglucuronoside [cytosol] + H2O [cytosol] => ADP [cytosol] + bilirubin-bisglucuronoside [extracellular] + H+ [cytosol] + Pi [cytosol]
   Genes: ABCC1 or ABCC3

338. Glucuronidated Compound Transport
   bilirubin-bisglucuronoside [cytosol] => bilirubin-bisglucuronoside [endoplasmic reticulum]

339. HMR_1895
   ATP [endoplasmic reticulum] + bilirubin-bisglucuronoside [endoplasmic reticulum] + H2O [endoplasmic reticulum] => ADP [endoplasmic reticulum] + bilirubin-bisglucuronoside [extracellular] + Pi [endoplasmic reticulum]
   Genes: ABCC1

340. ATP-Binding Cassette (ABC) Tcdb:3.A.1.208.9, EC 1.14.13.70
   ATP [endoplasmic reticulum] + bilirubin-bisglucuronoside [endoplasmic reticulum] + H2O [endoplasmic reticulum] => ADP [endoplasmic reticulum] + bilirubin-bisglucuronoside [extracellular] + H+ [endoplasmic reticulum] + Pi [endoplasmic reticulum]
   Genes: ABCC3

341. Glucuronidated Compound Transport (reversible)
   bilirubin-bisglucuronoside [endoplasmic reticulum] => bilirubin-bisglucuronoside [cytosol]

342. 12-Dehydrocholic acid transport via bicarbonate countertransport (reversible)
   HCO3- [extracellular] + 12-Dehydrocholic acid; 12-Oxodeoxycholic acid; 12oxo-3alpha,7alpha-Dihydroxy-5beta-cholan-24-oic acid [cytosol] => HCO3- [cytosol] + 12-Dehydrocholic acid; 12-Oxodeoxycholic acid; 12oxo-3alpha,7alpha-Dihydroxy-5beta-cholan-24-oic acid [extracellular]
   Genes: SLCO1B3 or SLC51A

343. 12-Dehydrocholic acid transport via bicarbonate countertransport
   HCO3- [cytosol] + 12-Dehydrocholic acid; 12-Oxodeoxycholic acid; 12oxo-3alpha,7alpha-Dihydroxy-5beta-cholan-24-oic acid [extracellular] => HCO3- [extracellular] + 12-Dehydrocholic acid; 12-Oxodeoxycholic acid; 12oxo-3alpha,7alpha-Dihydroxy-5beta-cholan-24-oic acid [cytosol]
   Genes: SLCO1B3 or SLC51A

344. 12-Dehydrocholic acid ABC bile acid transporter
   ATP [cytosol] + H2O [cytosol] + 12-Dehydrocholic acid; 12-Oxodeoxycholic acid; 12oxo-3alpha,7alpha-Dihydroxy-5beta-cholan-24-oic acid [cytosol] => ADP [cytosol] + H+ [cytosol] + Pi [cytosol] + 12-Dehydrocholic acid; 12-Oxodeoxycholic acid; 12oxo-3alpha,7alpha-Dihydroxy-5beta-cholan-24-oic acid [extracellular]
   Genes: ABCC3 or ABCC4

345. 3-Dehydrochenodeoxycholic acid transport via bicarbonate countertransport (reversible)
   HCO3- [extracellular] + 3-Dehydrochenodeoxychollyc acid; 7oxo-3alpha-hydroxy-5beta-cholan-24-oic acid [cytosol] => HCO3- [cytosol] + 3-Dehydrochenodeoxychollyc acid; 7oxo-3alpha-hydroxy-5beta-cholan-24-oic acid [extracellular]
   Genes: SLCO1B3 or SLC51A

346. 3-Dehydrochenodeoxycholic acid transport via bicarbonate countertransport
   HCO3- [cytosol] + 3-Dehydrochenodeoxychollyc acid; 7oxo-3alpha-hydroxy-5beta-cholan-24-oic acid [extracellular] => HCO3- [extracellular] + 3-Dehydrochenodeoxychollyc acid; 7oxo-3alpha-hydroxy-5beta-cholan-24-oic acid [cytosol]
   Genes: SLCO1B3 or SLC51A

347. 3-Dehydrochenodeoxycholic acid ABC bile acid transporter
   ATP [cytosol] + H2O [cytosol] + 3-Dehydrochenodeoxychollyc acid; 7oxo-3alpha-hydroxy-5beta-cholan-24-oic acid [cytosol] => ADP [cytosol] + H+ [cytosol] + Pi [cytosol] + 3-Dehydrochenodeoxychollyc acid; 7oxo-3alpha-hydroxy-5beta-cholan-24-oic acid [extracellular]
   Genes: ABCC3 or ABCC4

348. 3-Dehydrocholic acid  transport via bicarbonate countertransport (reversible)
   HCO3- [extracellular] + 3-Dehydrocholic acid; 3oxo-7alpha,12alpha-Dihydroxy-5beta-cholan-24-oic acid [cytosol] => HCO3- [cytosol] + 3-Dehydrocholic acid; 3oxo-7alpha,12alpha-Dihydroxy-5beta-cholan-24-oic acid [extracellular]
   Genes: SLCO1B3 or SLC51A

349. 3-Dehydrocholic acid  transport via bicarbonate countertransport
   HCO3- [cytosol] + 3-Dehydrocholic acid; 3oxo-7alpha,12alpha-Dihydroxy-5beta-cholan-24-oic acid [extracellular] => HCO3- [extracellular] + 3-Dehydrocholic acid; 3oxo-7alpha,12alpha-Dihydroxy-5beta-cholan-24-oic acid [cytosol]
   Genes: SLCO1B3 or SLC51A

350. 3-Dehydrocholic acid  ABC bile acid transporter
   ATP [cytosol] + H2O [cytosol] + 3-Dehydrocholic acid; 3oxo-7alpha,12alpha-Dihydroxy-5beta-cholan-24-oic acid [cytosol] => ADP [cytosol] + H+ [cytosol] + Pi [cytosol] + 3-Dehydrocholic acid; 3oxo-7alpha,12alpha-Dihydroxy-5beta-cholan-24-oic acid [extracellular]
   Genes: ABCC3 or ABCC4

351. 3-dehydro-deoxycholic acid transport via bicarbonate countertransport (reversible)
   HCO3- [extracellular] + 3-dehydro-Deoxycholate [cytosol] => HCO3- [cytosol] + 3-dehydro-Deoxycholate [extracellular]
   Genes: SLCO1B3 or SLC51A

352. 3-dehydro-deoxycholic acid transport via bicarbonate countertransport
   HCO3- [cytosol] + 3-dehydro-Deoxycholate [extracellular] => HCO3- [extracellular] + 3-dehydro-Deoxycholate [cytosol]
   Genes: SLCO1B3 or SLC51A

353. 3-dehydro-deoxycholic acid ABC bile acid transporter
   ATP [cytosol] + H2O [cytosol] + 3-dehydro-Deoxycholate [cytosol] => ADP [cytosol] + H+ [cytosol] + Pi [cytosol] + 3-dehydro-Deoxycholate [extracellular]
   Genes: ABCC3

354. 3-dehydro-lithocholic acid transport via bicarbonate countertransport (reversible)
   HCO3- [extracellular] + 3-dehydro-Lithocholate [cytosol] => HCO3- [cytosol] + 3-dehydro-Lithocholate [extracellular]
   Genes: SLCO1B3 or SLC51A

355. 3-dehydro-lithocholic acid transport via bicarbonate countertransport
   HCO3- [cytosol] + 3-dehydro-Lithocholate [extracellular] => HCO3- [extracellular] + 3-dehydro-Lithocholate [cytosol]
   Genes: SLCO1B3 or SLC51A

356. 3-dehydro-lithocholic acid ABC bile acid transporter
   ATP [cytosol] + H2O [cytosol] + 3-dehydro-Lithocholate [cytosol] => ADP [cytosol] + H+ [cytosol] + Pi [cytosol] + 3-dehydro-Lithocholate [extracellular]
   Genes: ABCC3

357. 7-Dehydrochenodeoxycholic acid transport via bicarbonate countertransport (reversible)
   HCO3- [extracellular] + 7-Dehydrochenodeoxycholic acid; 7oxo-3alpha-hydroxy-5beta-cholan-24-oic acid [cytosol] => HCO3- [cytosol] + 7-Dehydrochenodeoxycholic acid; 7oxo-3alpha-hydroxy-5beta-cholan-24-oic acid [extracellular]
   Genes: SLCO1B3 or SLC51A

358. 7-Dehydrochenodeoxycholic acid transport via bicarbonate countertransport
   HCO3- [cytosol] + 7-Dehydrochenodeoxycholic acid; 7oxo-3alpha-hydroxy-5beta-cholan-24-oic acid [extracellular] => HCO3- [extracellular] + 7-Dehydrochenodeoxycholic acid; 7oxo-3alpha-hydroxy-5beta-cholan-24-oic acid [cytosol]
   Genes: SLCO1B3 or SLC51A

359. 7-Dehydrochenodeoxycholic acid ABC bile acid transporter
   ATP [cytosol] + H2O [cytosol] + 7-Dehydrochenodeoxycholic acid; 7oxo-3alpha-hydroxy-5beta-cholan-24-oic acid [cytosol] => ADP [cytosol] + H+ [cytosol] + Pi [cytosol] + 7-Dehydrochenodeoxycholic acid; 7oxo-3alpha-hydroxy-5beta-cholan-24-oic acid [extracellular]
   Genes: ABCC3 or ABCC4

360. 7-Dehydrocholic acid transport via bicarbonate countertransport (reversible)
   HCO3- [extracellular] + 7-Dehydrocholic acid; 7-Oxodeoxycholic acid; 7oxo-3alpha,12alpha-Dihydroxy-5beta-cholan-24-oic acid [cytosol] => HCO3- [cytosol] + 7-Dehydrocholic acid; 7-Oxodeoxycholic acid; 7oxo-3alpha,12alpha-Dihydroxy-5beta-cholan-24-oic acid [extracellular]
   Genes: SLCO1B3 or SLC51A

361. 7-Dehydrocholic acid transport via bicarbonate countertransport
   HCO3- [cytosol] + 7-Dehydrocholic acid; 7-Oxodeoxycholic acid; 7oxo-3alpha,12alpha-Dihydroxy-5beta-cholan-24-oic acid [extracellular] => HCO3- [extracellular] + 7-Dehydrocholic acid; 7-Oxodeoxycholic acid; 7oxo-3alpha,12alpha-Dihydroxy-5beta-cholan-24-oic acid [cytosol]
   Genes: SLCO1B3 or SLC51A

362. 7-Dehydrocholic acid ABC bile acid transporter
   ATP [cytosol] + H2O [cytosol] + 7-Dehydrocholic acid; 7-Oxodeoxycholic acid; 7oxo-3alpha,12alpha-Dihydroxy-5beta-cholan-24-oic acid [cytosol] => ADP [cytosol] + H+ [cytosol] + Pi [cytosol] + 7-Dehydrocholic acid; 7-Oxodeoxycholic acid; 7oxo-3alpha,12alpha-Dihydroxy-5beta-cholan-24-oic acid [extracellular]
   Genes: ABCC3 or ABCC4

363. Cholic acid 3-sulfate transport via bicarbonate countertransport (reversible)
   HCO3- [extracellular] + Cholic acid 3-sulfate [cytosol] => HCO3- [cytosol] + Cholic acid 3-sulfate [extracellular]
   Genes: SLCO1B3

364. Cholic acid 3-sulfate transport via bicarbonate countertransport
   HCO3- [cytosol] + Cholic acid 3-sulfate [extracellular] => HCO3- [extracellular] + Cholic acid 3-sulfate [cytosol]
   Genes: SLCO1B3

365. Cholic acid 3-sulfate ABC bile acid transporter
   ATP [cytosol] + H2O [cytosol] + Cholic acid 3-sulfate [cytosol] => ADP [cytosol] + H+ [cytosol] + Pi [cytosol] + Cholic acid 3-sulfate [extracellular]
   Genes: ABCC3 or ABCG2 or ABCC4

366. Chenodeoxycholic acid 3-sulfate transport via bicarbonate countertransport (reversible)
   HCO3- [extracellular] + sulfochenodeoxycholate [cytosol] => HCO3- [cytosol] + sulfochenodeoxycholate [extracellular]
   Genes: SLCO1B3

367. HMR_4946
   2 HCO3- [cytosol] + sulfate [extracellular] => 2 HCO3- [extracellular] + sulfate [cytosol]
   Genes: SLC26A1 or SLC26A2 or SLC26A11

368. Coprostanol transport via bicarbonate countertransport (reversible)
   HCO3- [extracellular] + Coprostanol [cytosol] => HCO3- [cytosol] + Coprostanol [extracellular]
   Genes: SLCO1B3 or SLC51A

369. Coprostanol transport via bicarbonate countertransport
   HCO3- [cytosol] + Coprostanol [extracellular] => HCO3- [extracellular] + Coprostanol [cytosol]
   Genes: SLCO1B3 or SLC51A

370. Coprostanol ABC bile acid transporter
   ATP [cytosol] + H2O [cytosol] + Coprostanol [cytosol] => ADP [cytosol] + H+ [cytosol] + Pi [cytosol] + Coprostanol [extracellular]
   Genes: ABCC3 or ABCC4

371. Deoxycholic acid 3-sulfate transport via bicarbonate countertransport (reversible)
   HCO3- [extracellular] + Deoxycholic acid 3-sulfate [cytosol] => HCO3- [cytosol] + Deoxycholic acid 3-sulfate [extracellular]
   Genes: SLCO1B3

372. Deoxycholic acid 3-sulfate transport via bicarbonate countertransport
   HCO3- [cytosol] + Deoxycholic acid 3-sulfate [extracellular] => HCO3- [extracellular] + Deoxycholic acid 3-sulfate [cytosol]
   Genes: SLCO1B3

373. Deoxycholic acid 3-sulfate ABC bile acid transporter
   ATP [cytosol] + H2O [cytosol] + Deoxycholic acid 3-sulfate [cytosol] => ADP [cytosol] + H+ [cytosol] + Pi [cytosol] + Deoxycholic acid 3-sulfate [extracellular]
   Genes: ABCC3 or ABCG2 or ABCC4

374. Glycocholic acid 3-sulfate transport via bicarbonate countertransport (reversible)
   HCO3- [extracellular] + Glycocholic acid 3-sulfate [cytosol] => HCO3- [cytosol] + Glycocholic acid 3-sulfate [extracellular]
   Genes: SLCO1B3

375. Glycocholic acid 3-sulfate transport via bicarbonate countertransport
   HCO3- [cytosol] + Glycocholic acid 3-sulfate [extracellular] => HCO3- [extracellular] + Glycocholic acid 3-sulfate [cytosol]
   Genes: SLCO1B3

376. Glycocholic acid 3-sulfate ABC bile acid transporter
   ATP [cytosol] + H2O [cytosol] + Glycocholic acid 3-sulfate [cytosol] => ADP [cytosol] + H+ [cytosol] + Pi [cytosol] + Glycocholic acid 3-sulfate [extracellular]
   Genes: ABCC3 or ABCG2 or ABCC4

377. Glycochenodeoxycholic acid 3-sulfate via bicarbonate countertransport (reversible)
   HCO3- [extracellular] + Glycochenodeoxycholic acid 3-sulfate [cytosol] => HCO3- [cytosol] + Glycochenodeoxycholic acid 3-sulfate [extracellular]
   Genes: SLCO1B3

378. Glycochenodeoxycholic acid 3-sulfate via bicarbonate countertransport
   HCO3- [cytosol] + Glycochenodeoxycholic acid 3-sulfate [extracellular] => HCO3- [extracellular] + Glycochenodeoxycholic acid 3-sulfate [cytosol]
   Genes: SLCO1B3

379. Glycochenodeoxycholic acid 3-sulfate ABC bile acid transporter
   ATP [cytosol] + H2O [cytosol] + Glycochenodeoxycholic acid 3-sulfate [cytosol] => ADP [cytosol] + H+ [cytosol] + Pi [cytosol] + Glycochenodeoxycholic acid 3-sulfate [extracellular]
   Genes: ABCC3 or ABCG2 or ABCC4

380. Glycodeoxycholic acid 3-sulfate via bicarbonate countertransport (reversible)
   HCO3- [extracellular] + Glycodeoxycholic acid 3-sulfate [cytosol] => HCO3- [cytosol] + Glycodeoxycholic acid 3-sulfate [extracellular]
   Genes: SLCO1B3

381. Glycodeoxycholic acid 3-sulfate via bicarbonate countertransport
   HCO3- [cytosol] + Glycodeoxycholic acid 3-sulfate [extracellular] => HCO3- [extracellular] + Glycodeoxycholic acid 3-sulfate [cytosol]
   Genes: SLCO1B3

382. Glycodeoxycholic acid 3-sulfate ABC bile acid transporter
   ATP [cytosol] + H2O [cytosol] + Glycodeoxycholic acid 3-sulfate [cytosol] => ADP [cytosol] + H+ [cytosol] + Pi [cytosol] + Glycodeoxycholic acid 3-sulfate [extracellular]
   Genes: ABCC3 or ABCG2 or ABCC4

383. Glycoursodeoxycholic acid 3-sulfate via bicarbonate countertransport (reversible)
   HCO3- [extracellular] + Glycoursodeoxycholic acid 3-sulfate [cytosol] => HCO3- [cytosol] + Glycoursodeoxycholic acid 3-sulfate [extracellular]
   Genes: SLCO1B3

384. Glycoursodeoxycholic acid 3-sulfate via bicarbonate countertransport
   HCO3- [cytosol] + Glycoursodeoxycholic acid 3-sulfate [extracellular] => HCO3- [extracellular] + Glycoursodeoxycholic acid 3-sulfate [cytosol]
   Genes: SLCO1B3

385. Glycoursodeoxycholic acid 3-sulfate ABC bile acid transporter
   ATP [cytosol] + H2O [cytosol] + Glycoursodeoxycholic acid 3-sulfate [cytosol] => ADP [cytosol] + H+ [cytosol] + Pi [cytosol] + Glycoursodeoxycholic acid 3-sulfate [extracellular]
   Genes: ABCC3 or ABCG2 or ABCC4

386. hyocholic acid transport via bicarbonate countertransport (reversible)
   HCO3- [extracellular] + Hyocholic acid; gamma-Muricholate [cytosol] => HCO3- [cytosol] + Hyocholic acid; gamma-Muricholate [extracellular]
   Genes: SLCO1B3 or SLC51A

387. hyocholic acid transport via bicarbonate countertransport
   HCO3- [cytosol] + Hyocholic acid; gamma-Muricholate [extracellular] => HCO3- [extracellular] + Hyocholic acid; gamma-Muricholate [cytosol]
   Genes: SLCO1B3 or SLC51A

388. hyocholic acid ABC bile acid transporter
   ATP [cytosol] + H2O [cytosol] + Hyocholic acid; gamma-Muricholate [cytosol] => ADP [cytosol] + H+ [cytosol] + Pi [cytosol] + Hyocholic acid; gamma-Muricholate [extracellular]
   Genes: ABCC3

389. Isochenodeoxycholic acid transport via bicarbonate countertransport (reversible)
   HCO3- [extracellular] + Isochenodeoxycholic acid; 3beta,7alpha-Dihydroxy-5beta-cholanic acid [cytosol] => HCO3- [cytosol] + Isochenodeoxycholic acid; 3beta,7alpha-Dihydroxy-5beta-cholanic acid [extracellular]
   Genes: SLCO1B3 or SLC51A

390. Isochenodeoxycholic acid transport via bicarbonate countertransport
   HCO3- [cytosol] + Isochenodeoxycholic acid; 3beta,7alpha-Dihydroxy-5beta-cholanic acid [extracellular] => HCO3- [extracellular] + Isochenodeoxycholic acid; 3beta,7alpha-Dihydroxy-5beta-cholanic acid [cytosol]
   Genes: SLCO1B3 or SLC51A

391. Isochenodeoxycholic acid ABC bile acid transporter
   ATP [cytosol] + H2O [cytosol] + Isochenodeoxycholic acid; 3beta,7alpha-Dihydroxy-5beta-cholanic acid [cytosol] => ADP [cytosol] + H+ [cytosol] + Pi [cytosol] + Isochenodeoxycholic acid; 3beta,7alpha-Dihydroxy-5beta-cholanic acid [extracellular]
   Genes: ABCC3 or ABCC4

392. Isocholic acid transport via bicarbonate countertransport (reversible)
   HCO3- [extracellular] + Isochenodeoxycholic acid; 3beta,7alpha,12alpha-Trihydroxy-5beta-cholanic acid [cytosol] => HCO3- [cytosol] + Isochenodeoxycholic acid; 3beta,7alpha,12alpha-Trihydroxy-5beta-cholanic acid [extracellular]
   Genes: SLCO1B3 or SLC51A

393. Isocholic acid transport via bicarbonate countertransport
   HCO3- [cytosol] + Isochenodeoxycholic acid; 3beta,7alpha,12alpha-Trihydroxy-5beta-cholanic acid [extracellular] => HCO3- [extracellular] + Isochenodeoxycholic acid; 3beta,7alpha,12alpha-Trihydroxy-5beta-cholanic acid [cytosol]
   Genes: SLCO1B3 or SLC51A

394. Isocholic acid ABC bile acid transporter
   ATP [cytosol] + H2O [cytosol] + Isochenodeoxycholic acid; 3beta,7alpha,12alpha-Trihydroxy-5beta-cholanic acid [cytosol] => ADP [cytosol] + H+ [cytosol] + Pi [cytosol] + Isochenodeoxycholic acid; 3beta,7alpha,12alpha-Trihydroxy-5beta-cholanic acid [extracellular]
   Genes: ABCC3 or ABCC4

395. Lithocholic acid 3-sulfate transport via bicarbonate countertransport (reversible)
   HCO3- [extracellular] + Lithocholic acid 3-sulfate [cytosol] => HCO3- [cytosol] + Lithocholic acid 3-sulfate [extracellular]
   Genes: SLCO1B3

396. Lithocholic acid 3-sulfate transport via bicarbonate countertransport
   HCO3- [cytosol] + Lithocholic acid 3-sulfate [extracellular] => HCO3- [extracellular] + Lithocholic acid 3-sulfate [cytosol]
   Genes: SLCO1B3

397. Lithocholic acid 3-sulfate ABC bile acid transporter
   ATP [cytosol] + H2O [cytosol] + Lithocholic acid 3-sulfate [cytosol] => ADP [cytosol] + H+ [cytosol] + Pi [cytosol] + Lithocholic acid 3-sulfate [extracellular]
   Genes: ABCC3 or ABCG2 or ABCC4

Subsystem: Transport reactions